Achromobacter xylosoxidans GCA_016599195.1 (cristalzucsd/Achromobacter_xylosoxidans): Threonine and Lysine Metabolism
Organism: Achromobacter xylosoxidans
19 reactions and 23 genes.
The model file names no subsystems; reactions are grouped by the subsystem or pathway that their identifiers have in BiGG, VMH, KEGG or MetaCyc, so a group may be only a fragment of its pathway.

reaction | equation | compartment | EC | gene rule | PMID
Succinyl-diaminopimelate desuccinylase | N-Succinyl-LL-2,6-diaminoheptanedioate + H2O → LL-2,6-Diaminoheptanedioate + Succinate | cytoplasm | 3.5.1.18 | G_MBK1980858__46__1 [MBK1980858.1] | -
Diaminopimelate epimerase | LL-2,6-Diaminoheptanedioate ⇌ Meso-2,6-Diaminoheptanedioate | cytoplasm | 5.1.1.7 | G_MBK1982908__46__1 [MBK1982908.1] | -
Diaminopimelate decarboxylase | H+ + Meso-2,6-Diaminoheptanedioate → L-Lysine + CO2 | cytoplasm | 4.1.1.20 | G_MBK1980937__46__1 [MBK1980937.1] or G_MBK1983010__46__1 [MBK1983010.1] | -
Lysine decarboxylase | H+ + L-Lysine → 1,5-Diaminopentane + CO2 | cytoplasm | 4.1.1.18 | G_MBK1982340__46__1 [MBK1982340.1] | -
Lysine 2,3-aminomutase | L-Lysine ⇌ (3S)-3,6-Diaminohexanoate | cytoplasm | 5.4.3.2 | G_MBK1980286__46__1 [MBK1980286.1] | -
Aspartate kinase | L-Aspartate + ATP ⇌ ADP + 4-Phospho-L-aspartate | cytoplasm | 2.7.2.4 | G_MBK1981438__46__1 [MBK1981438.1] | -
Aspartate-semialdehyde dehydrogenase | L-Aspartate 4-semialdehyde + Phosphate + NADP+ ⇌ H+ + NADPH + 4-Phospho-L-aspartate | cytoplasm | 1.2.1.11 | G_MBK1979190__46__1 [MBK1979190.1] | -
Homoserine dehydrogenase (NADPH) | L-Homoserine + NADP+ ⇌ H+ + L-Aspartate 4-semialdehyde + NADPH | cytoplasm | 1.1.1.3 | G_MBK1978876__46__1 [MBK1978876.1] or G_MBK1982526__46__1 [MBK1982526.1] | -
Dihydrodipicolinate synthase | L-Aspartate 4-semialdehyde + Pyruvate → H+ + 2 H2O + 2,3-Dihydrodipicolinate | cytoplasm | - | G_MBK1981495__46__1 [MBK1981495.1] | -
Dihydrodipicolinate reductase (NADPH) | H+ + NADPH + 2,3-Dihydrodipicolinate → NADP+ + 2,3,4,5-Tetrahydrodipicolinate | cytoplasm | 1.3.1.26 | G_MBK1978316__46__1 [MBK1978316.1] | -
Tetrahydrodipicolinate succinylase | H2O + 2,3,4,5-Tetrahydrodipicolinate + Succinyl-CoA → N-Succinyl-2-L-amino-6-oxoheptanedioate + CoA | cytoplasm | 2.3.1.117 | G_MBK1977639__46__1 [MBK1977639.1] or G_MBK1980857__46__1 [MBK1980857.1] | -
Succinyldiaminopimelate transaminase | 2-Oxoglutarate + N-Succinyl-LL-2,6-diaminoheptanedioate ⇌ L-Glutamate + N-Succinyl-2-L-amino-6-oxoheptanedioate | cytoplasm | 2.6.1.17 | G_MBK1980856__46__1 [MBK1980856.1] | -
L-allo-Threonine Aldolase | L-Allo-threonine → Glycine + Acetaldehyde | cytoplasm | - | G_MBK1977906__46__1 [MBK1977906.1] or G_MBK1978592__46__1 [MBK1978592.1] | -
Homoserine kinase | L-Homoserine + ATP → H+ + ADP + O-Phospho-L-homoserine | cytoplasm | 2.7.1.39 | G_MBK1979165__46__1 [MBK1979165.1] | -
Threonine synthase | H2O + O-Phospho-L-homoserine → L-Threonine + Phosphate | cytoplasm | 4.2.3.1 | G_MBK1978877__46__1 [MBK1978877.1] | -
Threonine aldolase | L-Threonine → Glycine + Acetaldehyde | cytoplasm | 4.1.2.5, 4.1.2.48 | G_MBK1977239__46__1 [MBK1977239.1] or G_MBK1977635__46__1 [MBK1977635.1] or G_MBK1978592__46__1 [MBK1978592.1] | -
L-allo-threonine dehydrogenase | NADP+ + L-Allo-threonine ⇌ H+ + L-2-Amino-3-oxobutanoate + NADPH | cytoplasm | 1.1.1.381 | G_MBK1977637__46__1 [MBK1977637.1] | -
L-2-amino-3-oxobutanoate decarboxylation (spontaneous) | H+ + L-2-Amino-3-oxobutanoate → Aminoacetone + CO2 | cytoplasm | 1.1.1.381 | none (spontaneous) | -
Aminopropanol dehydrogenase reversible | H+ + Aminoacetone + NADH ⇌ NAD+ + 1-Aminopropan-2-ol | cytoplasm | 2.3.1.37, 1.1.1.75 | G_MBK1981310__46__1 [MBK1981310.1] | -